One subsystem of R_gnavus (DriesClose/Validation-PaRMMoSaHN), a genome-scale metabolic model of an organism or community that the file does not name: 10 reactions and 4 genes.

1. S-Adenosyl-L-homocysteine homocysteinylribohydrolase, EC 3.2.2.9
   H2O + S-Adenosyl-homocysteine <-> Adenine + S-Ribosylhomocysteine  (cytosol)
   Genes: BPNJPA_08345

2. Methylthioadenosine methylthioribohydrolase, EC 3.2.2.9, 3.2.2.16
   H2O + 5-Methylthioadenosine <-> Adenine + 5-Methylthio-D-ribose  (cytosol)
   Genes: BPNJPA_08345

3. 5'-deoxyadenosine nuclosidase, EC 3.2.2.9
   H2O + 5'-Deoxyadenosine <-> Adenine + 5'-deoxyribose  (cytosol)
   Genes: BPNJPA_08345

4. 5'-deoxyadenosine nuclosidase, EC 3.2.2.9
   H2O + 5'-Deoxyadenosine <-> Adenine + 5-Deoxy-D-ribose  (cytosol)
   Genes: BPNJPA_08345

5. S-(5-deoxy-D-ribos-5-yl)-L-homocysteine homocysteine-lyase, EC 4.4.1.21, 3.13.1.2
   H2O + S-Ribosylhomocysteine <-> Homocysteine + D-Ribose  (cytosol)
   Genes: BPNJPA_05980

6. 5-Methyltetrahydropteroyltri-L-glutamate:L-homocysteine S-methyltransferase, EC 2.1.1.14
   Homocysteine + 5-Methyltetrahydropteroyltri-L-glutamate -> L-Methionine + Tetrahydropteroyltri-L-glutamate  (cytosol)

7. ATP:L-methionine S-adenosyltransferase, EC 2.5.1.6, 2.4.2.13
   H2O + ATP + L-Methionine -> PPi + Phosphate + H+ + S-Adenosyl-L-methionine  (cytosol)
   Genes: BPNJPA_14210

8. 5-methyltetrahydropteroyltri-L-glutamate:L-selenohomocysteine Se-methyltransferase, EC 2.1.1.13
   5-Methyltetrahydropteroyltri-L-glutamate + Selenohomocysteine <-> Tetrahydropteroyltri-L-glutamate + Selenomethionine  (cytosol)
   Genes: BPNJPA_06765

9. ATP:L-selenomethione S-adenosyltransferase, EC 2.5.1.6, 2.4.2.13
   H2O + ATP + Selenomethionine -> PPi + Phosphate + H+ + Se-Adenosylselenomethionine  (cytosol)
   Genes: BPNJPA_14210

10. S-ribosylhomocysteine lyase, EC 4.4.1.21, 3.13.1.2
   S-Ribosylhomocysteine <-> Homocysteine + 4-5-dihydroxy-2-3-pentanedione  (cytosol)
   Genes: BPNJPA_05980

Subsystem: PWY-6151-GS